iSMUL-20150609-smul33 (euba/BacArena): palmitate biosynthesis II (bacteria and plants)
Organism: an organism or community that the file does not name
9 reactions and 7 genes.

1. 3-oxoacyl-[acyl-carrier-protein] reductase (NADPH) [EC-2.3.1.86, EC-2.3.1.85, EC-1.1.1.100]
   H+ + an acetoacetyl-[acp] + NADPH => NADP+ + a (R)-3-hydroxybutanoyl-[acp]  (cytosol)
   Genes: SMUL_1469 or SMUL_1699 or SMUL_2528 or SMUL_2929 or SMUL_3179

2. (3R)-3-hydroxybutanoyl-[acyl-carrier protein] hydro-lyase (but-2-enoyl-[acyl-carrier protein]-forming) [EC-2.3.1.86, EC-2.3.1.85, EC-4.2.1.59]
   a (R)-3-hydroxybutanoyl-[acp] => H2O + a crotonyl-[acp]  (cytosol)
   Genes: SMUL_0245

3. enoyl-[acyl-carrier-protein] reductase (NADH) EC-1.3.1.9
   NADH + H+ + a crotonyl-[acp] => NAD+ + a butyryl-[acp]  (cytosol)
   Genes: SMUL_0580

4. oleoyl-[acyl-carrier-protein] hydrolase EC-3.1.2.14
   a palmitoyl-[acp] + H2O => H+ + a holo-[acyl-carrier protein] + palmitate  (cytosol)

5. enoyl-[acyl-carrier-protein] reductase (NADH) EC-1.3.1.9
   NADH + H+ + a trans tetradec-2-enoyl-[acp] => NAD+ + a myristoyl-[acp]  (cytosol)
   Genes: SMUL_0580

6. beta-ketoacyl-[acyl-carrier-protein] synthase I EC-2.3.1.41
   a myristoyl-[acp] + H+ + a malonyl-[acp] => CO2 + a holo-[acyl-carrier protein] + a 3-oxo-palmitoyl-[acp]  (cytosol)

7. dodecanoyl-[acyl-carrier-protein] hydrolase EC-3.1.2.21
   H2O + a dodecanoyl-[acp] => H+ + a holo-[acyl-carrier protein] + laurate  (cytosol)

8. (3R)-3-hydroxydecanoyl-[acyl-carrier protein] hydro-lyase [EC-2.3.1.86, EC-2.3.1.85, EC-4.2.1.59]
   an (R)-3-hydroxydecanoyl-[acp] => H2O + a trans-Δ2-decenoyl-[acp]  (cytosol)
   Genes: SMUL_0245

9. enoyl-[acyl-carrier-protein] reductase (NADH) EC-1.3.1.9
   NADH + H+ + a trans-Δ2-decenoyl-[acp] => NAD+ + a decanoyl-[acp]  (cytosol)
   Genes: SMUL_0580

Genes: SMUL_1469, SMUL_1699, SMUL_2528, SMUL_2929, SMUL_3179, SMUL_0580, SMUL_0245